Glycerol-3-phosphate dehydrogenase [NAD(+)], cytoplasmic (gene GPD1, UniProt P21695, HMDBP00837, locus 12q12-q13); also called GPD-C, GPDH-C (part 153 of 162)

Organism: Homo sapiens

Pathways
De Novo Triacylglycerol Biosynthesis TG(i-20:0/8:0/i-16:0) (SMP40207); De Novo Triacylglycerol Biosynthesis TG(i-20:0/8:0/i-17:0) (SMP40208); De Novo Triacylglycerol Biosynthesis TG(i-20:0/8:0/i-18:0) (SMP40209); De Novo Triacylglycerol Biosynthesis TG(i-20:0/8:0/i-19:0) (SMP40210); De Novo Triacylglycerol Biosynthesis TG(i-20:0/8:0/i-21:0) (SMP40211); De Novo Triacylglycerol Biosynthesis TG(i-20:0/8:0/i-22:0) (SMP40212); De Novo Triacylglycerol Biosynthesis TG(i-20:0/8:0/i-24:0) (SMP40213); De Novo Triacylglycerol Biosynthesis TG(i-20:0/a-13:0/10:0) (SMP40214); De Novo Triacylglycerol Biosynthesis TG(i-20:0/a-13:0/12:0) (SMP40215); De Novo Triacylglycerol Biosynthesis TG(i-20:0/a-13:0/13:0) (SMP40216); De Novo Triacylglycerol Biosynthesis TG(i-20:0/a-13:0/14:0) (SMP40217); De Novo Triacylglycerol Biosynthesis TG(i-20:0/a-13:0/15:0) (SMP40218); De Novo Triacylglycerol Biosynthesis TG(i-20:0/a-13:0/16:0) (SMP40219); De Novo Triacylglycerol Biosynthesis TG(i-20:0/a-13:0/17:0) (SMP40220); De Novo Triacylglycerol Biosynthesis TG(i-20:0/a-13:0/18:0) (SMP40221); De Novo Triacylglycerol Biosynthesis TG(i-20:0/a-13:0/19:0) (SMP40222); De Novo Triacylglycerol Biosynthesis TG(i-20:0/a-13:0/20:0) (SMP40223); De Novo Triacylglycerol Biosynthesis TG(i-20:0/a-13:0/21:0) (SMP40224); De Novo Triacylglycerol Biosynthesis TG(i-20:0/a-13:0/22:0) (SMP40225); De Novo Triacylglycerol Biosynthesis TG(i-20:0/a-13:0/8:0) (SMP40226); De Novo Triacylglycerol Biosynthesis TG(i-20:0/a-13:0/a-13:0) (SMP40227); De Novo Triacylglycerol Biosynthesis TG(i-20:0/a-13:0/a-15:0) (SMP40228); De Novo Triacylglycerol Biosynthesis TG(i-20:0/a-13:0/a-17:0) (SMP40229); De Novo Triacylglycerol Biosynthesis TG(i-20:0/a-13:0/a-21:0) (SMP40230); De Novo Triacylglycerol Biosynthesis TG(i-20:0/a-13:0/a-25:0) (SMP40231); De Novo Triacylglycerol Biosynthesis TG(i-20:0/a-13:0/i-12:0) (SMP40232); De Novo Triacylglycerol Biosynthesis TG(i-20:0/a-13:0/i-13:0) (SMP40233); De Novo Triacylglycerol Biosynthesis TG(i-20:0/a-13:0/i-14:0) (SMP40234); De Novo Triacylglycerol Biosynthesis TG(i-20:0/a-13:0/i-15:0) (SMP40235); De Novo Triacylglycerol Biosynthesis TG(i-20:0/a-13:0/i-16:0) (SMP40236); De Novo Triacylglycerol Biosynthesis TG(i-20:0/a-13:0/i-17:0) (SMP40237); De Novo Triacylglycerol Biosynthesis TG(i-20:0/a-13:0/i-18:0) (SMP40238); De Novo Triacylglycerol Biosynthesis TG(i-20:0/a-13:0/i-19:0) (SMP40239); De Novo Triacylglycerol Biosynthesis TG(i-20:0/a-13:0/i-21:0) (SMP40240); De Novo Triacylglycerol Biosynthesis TG(i-20:0/a-13:0/i-22:0) (SMP40241); De Novo Triacylglycerol Biosynthesis TG(i-20:0/a-13:0/i-24:0) (SMP40242); De Novo Triacylglycerol Biosynthesis TG(i-20:0/a-15:0/10:0) (SMP40243); De Novo Triacylglycerol Biosynthesis TG(i-20:0/a-15:0/12:0) (SMP40244); De Novo Triacylglycerol Biosynthesis TG(i-20:0/a-15:0/13:0) (SMP40245); De Novo Triacylglycerol Biosynthesis TG(i-20:0/a-15:0/14:0) (SMP40246); De Novo Triacylglycerol Biosynthesis TG(i-20:0/a-15:0/15:0) (SMP40247); De Novo Triacylglycerol Biosynthesis TG(i-20:0/a-15:0/16:0) (SMP40248); De Novo Triacylglycerol Biosynthesis TG(i-20:0/a-15:0/17:0) (SMP40249); De Novo Triacylglycerol Biosynthesis TG(i-20:0/a-15:0/18:0) (SMP40250); De Novo Triacylglycerol Biosynthesis TG(i-20:0/a-15:0/19:0) (SMP40251); De Novo Triacylglycerol Biosynthesis TG(i-20:0/a-15:0/20:0) (SMP40252); De Novo Triacylglycerol Biosynthesis TG(i-20:0/a-15:0/21:0) (SMP40253); De Novo Triacylglycerol Biosynthesis TG(i-20:0/a-15:0/22:0) (SMP40254); De Novo Triacylglycerol Biosynthesis TG(i-20:0/a-15:0/8:0) (SMP40255); De Novo Triacylglycerol Biosynthesis TG(i-20:0/a-15:0/a-13:0) (SMP40256); De Novo Triacylglycerol Biosynthesis TG(i-20:0/a-15:0/a-15:0) (SMP40257); De Novo Triacylglycerol Biosynthesis TG(i-20:0/a-15:0/a-17:0) (SMP40258); De Novo Triacylglycerol Biosynthesis TG(i-20:0/a-15:0/a-21:0) (SMP40259); De Novo Triacylglycerol Biosynthesis TG(i-20:0/a-15:0/a-25:0) (SMP40260); De Novo Triacylglycerol Biosynthesis TG(i-20:0/a-15:0/i-12:0) (SMP40261); De Novo Triacylglycerol Biosynthesis TG(i-20:0/a-15:0/i-13:0) (SMP40262); De Novo Triacylglycerol Biosynthesis TG(i-20:0/a-15:0/i-14:0) (SMP40263); De Novo Triacylglycerol Biosynthesis TG(i-20:0/a-15:0/i-15:0) (SMP40264); De Novo Triacylglycerol Biosynthesis TG(i-20:0/a-15:0/i-16:0) (SMP40265); De Novo Triacylglycerol Biosynthesis TG(i-20:0/a-15:0/i-17:0) (SMP40266); De Novo Triacylglycerol Biosynthesis TG(i-20:0/a-15:0/i-18:0) (SMP40267); De Novo Triacylglycerol Biosynthesis TG(i-20:0/a-15:0/i-19:0) (SMP40268); De Novo Triacylglycerol Biosynthesis TG(i-20:0/a-15:0/i-21:0) (SMP40269); De Novo Triacylglycerol Biosynthesis TG(i-20:0/a-15:0/i-22:0) (SMP40270); De Novo Triacylglycerol Biosynthesis TG(i-20:0/a-15:0/i-24:0) (SMP40271); De Novo Triacylglycerol Biosynthesis TG(i-20:0/a-17:0/10:0) (SMP40272); De Novo Triacylglycerol Biosynthesis TG(i-20:0/a-17:0/12:0) (SMP40273); De Novo Triacylglycerol Biosynthesis TG(i-20:0/a-17:0/13:0) (SMP40274); De Novo Triacylglycerol Biosynthesis TG(i-20:0/a-17:0/14:0) (SMP40275); De Novo Triacylglycerol Biosynthesis TG(i-20:0/a-17:0/15:0) (SMP40276); De Novo Triacylglycerol Biosynthesis TG(i-20:0/a-17:0/16:0) (SMP40277); De Novo Triacylglycerol Biosynthesis TG(i-20:0/a-17:0/17:0) (SMP40278); De Novo Triacylglycerol Biosynthesis TG(i-20:0/a-17:0/18:0) (SMP40279); De Novo Triacylglycerol Biosynthesis TG(i-20:0/a-17:0/19:0) (SMP40280); De Novo Triacylglycerol Biosynthesis TG(i-20:0/a-17:0/20:0) (SMP40281); De Novo Triacylglycerol Biosynthesis TG(i-20:0/a-17:0/21:0) (SMP40282); De Novo Triacylglycerol Biosynthesis TG(i-20:0/a-17:0/22:0) (SMP40283); De Novo Triacylglycerol Biosynthesis TG(i-20:0/a-17:0/8:0) (SMP40284); De Novo Triacylglycerol Biosynthesis TG(i-20:0/a-17:0/a-13:0) (SMP40285); De Novo Triacylglycerol Biosynthesis TG(i-20:0/a-17:0/a-15:0) (SMP40286); De Novo Triacylglycerol Biosynthesis TG(i-20:0/a-17:0/a-17:0) (SMP40287); De Novo Triacylglycerol Biosynthesis TG(i-20:0/a-17:0/a-21:0) (SMP40288); De Novo Triacylglycerol Biosynthesis TG(i-20:0/a-17:0/a-25:0) (SMP40289); De Novo Triacylglycerol Biosynthesis TG(i-20:0/a-17:0/i-12:0) (SMP40290); De Novo Triacylglycerol Biosynthesis TG(i-20:0/a-17:0/i-13:0) (SMP40291); De Novo Triacylglycerol Biosynthesis TG(i-20:0/a-17:0/i-14:0) (SMP40292); De Novo Triacylglycerol Biosynthesis TG(i-20:0/a-17:0/i-15:0) (SMP40293); De Novo Triacylglycerol Biosynthesis TG(i-20:0/a-17:0/i-16:0) (SMP40294); De Novo Triacylglycerol Biosynthesis TG(i-20:0/a-17:0/i-17:0) (SMP40295); De Novo Triacylglycerol Biosynthesis TG(i-20:0/a-17:0/i-18:0) (SMP40296); De Novo Triacylglycerol Biosynthesis TG(i-20:0/a-17:0/i-19:0) (SMP40297); De Novo Triacylglycerol Biosynthesis TG(i-20:0/a-17:0/i-21:0) (SMP40298); De Novo Triacylglycerol Biosynthesis TG(i-20:0/a-17:0/i-22:0) (SMP40299); De Novo Triacylglycerol Biosynthesis TG(i-20:0/a-17:0/i-24:0) (SMP40300); De Novo Triacylglycerol Biosynthesis TG(i-20:0/a-21:0/10:0) (SMP40301); De Novo Triacylglycerol Biosynthesis TG(i-20:0/a-21:0/12:0) (SMP40302); De Novo Triacylglycerol Biosynthesis TG(i-20:0/a-21:0/13:0) (SMP40303); De Novo Triacylglycerol Biosynthesis TG(i-20:0/a-21:0/14:0) (SMP40304); De Novo Triacylglycerol Biosynthesis TG(i-20:0/a-21:0/15:0) (SMP40305); De Novo Triacylglycerol Biosynthesis TG(i-20:0/a-21:0/16:0) (SMP40306); De Novo Triacylglycerol Biosynthesis TG(i-20:0/a-21:0/17:0) (SMP40307); De Novo Triacylglycerol Biosynthesis TG(i-20:0/a-21:0/18:0) (SMP40308); De Novo Triacylglycerol Biosynthesis TG(i-20:0/a-21:0/19:0) (SMP40309); De Novo Triacylglycerol Biosynthesis TG(i-20:0/a-21:0/20:0) (SMP40310); De Novo Triacylglycerol Biosynthesis TG(i-20:0/a-21:0/21:0) (SMP40311); De Novo Triacylglycerol Biosynthesis TG(i-20:0/a-21:0/22:0) (SMP40312); De Novo Triacylglycerol Biosynthesis TG(i-20:0/a-21:0/8:0) (SMP40313); De Novo Triacylglycerol Biosynthesis TG(i-20:0/a-21:0/a-13:0) (SMP40314); De Novo Triacylglycerol Biosynthesis TG(i-20:0/a-21:0/a-15:0) (SMP40315); De Novo Triacylglycerol Biosynthesis TG(i-20:0/a-21:0/a-17:0) (SMP40316); De Novo Triacylglycerol Biosynthesis TG(i-20:0/a-21:0/a-21:0) (SMP40317); De Novo Triacylglycerol Biosynthesis TG(i-20:0/a-21:0/a-25:0) (SMP40318); De Novo Triacylglycerol Biosynthesis TG(i-20:0/a-21:0/i-12:0) (SMP40319); De Novo Triacylglycerol Biosynthesis TG(i-20:0/a-21:0/i-13:0) (SMP40320); De Novo Triacylglycerol Biosynthesis TG(i-20:0/a-21:0/i-14:0) (SMP40321); De Novo Triacylglycerol Biosynthesis TG(i-20:0/a-21:0/i-15:0) (SMP40322); De Novo Triacylglycerol Biosynthesis TG(i-20:0/a-21:0/i-16:0) (SMP40323); De Novo Triacylglycerol Biosynthesis TG(i-20:0/a-21:0/i-17:0) (SMP40324); De Novo Triacylglycerol Biosynthesis TG(i-20:0/a-21:0/i-18:0) (SMP40325); De Novo Triacylglycerol Biosynthesis TG(i-20:0/a-21:0/i-19:0) (SMP40326); De Novo Triacylglycerol Biosynthesis TG(i-20:0/a-21:0/i-21:0) (SMP40327); De Novo Triacylglycerol Biosynthesis TG(i-20:0/a-21:0/i-22:0) (SMP40328); De Novo Triacylglycerol Biosynthesis TG(i-20:0/a-21:0/i-24:0) (SMP40329); De Novo Triacylglycerol Biosynthesis TG(i-20:0/a-25:0/10:0) (SMP40330); De Novo Triacylglycerol Biosynthesis TG(i-20:0/a-25:0/12:0) (SMP40331); De Novo Triacylglycerol Biosynthesis TG(i-20:0/a-25:0/13:0) (SMP40332); De Novo Triacylglycerol Biosynthesis TG(i-20:0/a-25:0/14:0) (SMP40333); De Novo Triacylglycerol Biosynthesis TG(i-20:0/a-25:0/15:0) (SMP40334); De Novo Triacylglycerol Biosynthesis TG(i-20:0/a-25:0/16:0) (SMP40335); De Novo Triacylglycerol Biosynthesis TG(i-20:0/a-25:0/17:0) (SMP40336); De Novo Triacylglycerol Biosynthesis TG(i-20:0/a-25:0/18:0) (SMP40337); De Novo Triacylglycerol Biosynthesis TG(i-20:0/a-25:0/19:0) (SMP40338); De Novo Triacylglycerol Biosynthesis TG(i-20:0/a-25:0/20:0) (SMP40339); De Novo Triacylglycerol Biosynthesis TG(i-20:0/a-25:0/21:0) (SMP40340); De Novo Triacylglycerol Biosynthesis TG(i-20:0/a-25:0/22:0) (SMP40341); De Novo Triacylglycerol Biosynthesis TG(i-20:0/a-25:0/8:0) (SMP40342); De Novo Triacylglycerol Biosynthesis TG(i-20:0/a-25:0/a-13:0) (SMP40343); De Novo Triacylglycerol Biosynthesis TG(i-20:0/a-25:0/a-15:0) (SMP40344); De Novo Triacylglycerol Biosynthesis TG(i-20:0/a-25:0/a-17:0) (SMP40345); De Novo Triacylglycerol Biosynthesis TG(i-20:0/a-25:0/a-21:0) (SMP40346); De Novo Triacylglycerol Biosynthesis TG(i-20:0/a-25:0/a-25:0) (SMP40347); De Novo Triacylglycerol Biosynthesis TG(i-20:0/a-25:0/i-12:0) (SMP40348); De Novo Triacylglycerol Biosynthesis TG(i-20:0/a-25:0/i-13:0) (SMP40349); De Novo Triacylglycerol Biosynthesis TG(i-20:0/a-25:0/i-14:0) (SMP40350); De Novo Triacylglycerol Biosynthesis TG(i-20:0/a-25:0/i-15:0) (SMP40351); De Novo Triacylglycerol Biosynthesis TG(i-20:0/a-25:0/i-16:0) (SMP40352); De Novo Triacylglycerol Biosynthesis TG(i-20:0/a-25:0/i-17:0) (SMP40353); De Novo Triacylglycerol Biosynthesis TG(i-20:0/a-25:0/i-18:0) (SMP40354); De Novo Triacylglycerol Biosynthesis TG(i-20:0/a-25:0/i-19:0) (SMP40355); De Novo Triacylglycerol Biosynthesis TG(i-20:0/a-25:0/i-21:0) (SMP40356); De Novo Triacylglycerol Biosynthesis TG(i-20:0/a-25:0/i-22:0) (SMP40357); De Novo Triacylglycerol Biosynthesis TG(i-20:0/a-25:0/i-24:0) (SMP40358); De Novo Triacylglycerol Biosynthesis TG(i-20:0/i-12:0/10:0) (SMP40359); De Novo Triacylglycerol Biosynthesis TG(i-20:0/i-12:0/12:0) (SMP40360); De Novo Triacylglycerol Biosynthesis TG(i-20:0/i-12:0/13:0) (SMP40361); De Novo Triacylglycerol Biosynthesis TG(i-20:0/i-12:0/14:0) (SMP40362); De Novo Triacylglycerol Biosynthesis TG(i-20:0/i-12:0/15:0) (SMP40363); De Novo Triacylglycerol Biosynthesis TG(i-20:0/i-12:0/16:0) (SMP40364); De Novo Triacylglycerol Biosynthesis TG(i-20:0/i-12:0/17:0) (SMP40365); De Novo Triacylglycerol Biosynthesis TG(i-20:0/i-12:0/18:0) (SMP40366); De Novo Triacylglycerol Biosynthesis TG(i-20:0/i-12:0/19:0) (SMP40367); De Novo Triacylglycerol Biosynthesis TG(i-20:0/i-12:0/20:0) (SMP40368); De Novo Triacylglycerol Biosynthesis TG(i-20:0/i-12:0/21:0) (SMP40369); De Novo Triacylglycerol Biosynthesis TG(i-20:0/i-12:0/22:0) (SMP40370); De Novo Triacylglycerol Biosynthesis TG(i-20:0/i-12:0/8:0) (SMP40371); De Novo Triacylglycerol Biosynthesis TG(i-20:0/i-12:0/a-13:0) (SMP40372); De Novo Triacylglycerol Biosynthesis TG(i-20:0/i-12:0/a-15:0) (SMP40373); De Novo Triacylglycerol Biosynthesis TG(i-20:0/i-12:0/a-17:0) (SMP40374); De Novo Triacylglycerol Biosynthesis TG(i-20:0/i-12:0/a-21:0) (SMP40375); De Novo Triacylglycerol Biosynthesis TG(i-20:0/i-12:0/a-25:0) (SMP40376); De Novo Triacylglycerol Biosynthesis TG(i-20:0/i-12:0/i-12:0) (SMP40377); De Novo Triacylglycerol Biosynthesis TG(i-20:0/i-12:0/i-13:0) (SMP40378); De Novo Triacylglycerol Biosynthesis TG(i-20:0/i-12:0/i-14:0) (SMP40379); De Novo Triacylglycerol Biosynthesis TG(i-20:0/i-12:0/i-15:0) (SMP40380); De Novo Triacylglycerol Biosynthesis TG(i-20:0/i-12:0/i-16:0) (SMP40381); De Novo Triacylglycerol Biosynthesis TG(i-20:0/i-12:0/i-17:0) (SMP40382); De Novo Triacylglycerol Biosynthesis TG(i-20:0/i-12:0/i-18:0) (SMP40383); De Novo Triacylglycerol Biosynthesis TG(i-20:0/i-12:0/i-19:0) (SMP40384); De Novo Triacylglycerol Biosynthesis TG(i-20:0/i-12:0/i-21:0) (SMP40385); De Novo Triacylglycerol Biosynthesis TG(i-20:0/i-12:0/i-22:0) (SMP40386); De Novo Triacylglycerol Biosynthesis TG(i-20:0/i-12:0/i-24:0) (SMP40387); De Novo Triacylglycerol Biosynthesis TG(i-20:0/i-13:0/10:0) (SMP40388); De Novo Triacylglycerol Biosynthesis TG(i-20:0/i-13:0/12:0) (SMP40389); De Novo Triacylglycerol Biosynthesis TG(i-20:0/i-13:0/13:0) (SMP40390); De Novo Triacylglycerol Biosynthesis TG(i-20:0/i-13:0/14:0) (SMP40391); De Novo Triacylglycerol Biosynthesis TG(i-20:0/i-13:0/15:0) (SMP40392); De Novo Triacylglycerol Biosynthesis TG(i-20:0/i-13:0/16:0) (SMP40393); De Novo Triacylglycerol Biosynthesis TG(i-20:0/i-13:0/17:0) (SMP40394); De Novo Triacylglycerol Biosynthesis TG(i-20:0/i-13:0/18:0) (SMP40395); De Novo Triacylglycerol Biosynthesis TG(i-20:0/i-13:0/19:0) (SMP40396); De Novo Triacylglycerol Biosynthesis TG(i-20:0/i-13:0/20:0) (SMP40397); De Novo Triacylglycerol Biosynthesis TG(i-20:0/i-13:0/21:0) (SMP40398); De Novo Triacylglycerol Biosynthesis TG(i-20:0/i-13:0/22:0) (SMP40399); De Novo Triacylglycerol Biosynthesis TG(i-20:0/i-13:0/8:0) (SMP40400); De Novo Triacylglycerol Biosynthesis TG(i-20:0/i-13:0/a-13:0) (SMP40401); De Novo Triacylglycerol Biosynthesis TG(i-20:0/i-13:0/a-15:0) (SMP40402); De Novo Triacylglycerol Biosynthesis TG(i-20:0/i-13:0/a-17:0) (SMP40403); De Novo Triacylglycerol Biosynthesis TG(i-20:0/i-13:0/a-21:0) (SMP40404); De Novo Triacylglycerol Biosynthesis TG(i-20:0/i-13:0/a-25:0) (SMP40405); De Novo Triacylglycerol Biosynthesis TG(i-20:0/i-13:0/i-12:0) (SMP40406); De Novo Triacylglycerol Biosynthesis TG(i-20:0/i-13:0/i-13:0) (SMP40407); De Novo Triacylglycerol Biosynthesis TG(i-20:0/i-13:0/i-14:0) (SMP40408); De Novo Triacylglycerol Biosynthesis TG(i-20:0/i-13:0/i-15:0) (SMP40409); De Novo Triacylglycerol Biosynthesis TG(i-20:0/i-13:0/i-16:0) (SMP40410); De Novo Triacylglycerol Biosynthesis TG(i-20:0/i-13:0/i-17:0) (SMP40411); De Novo Triacylglycerol Biosynthesis TG(i-20:0/i-13:0/i-18:0) (SMP40412); De Novo Triacylglycerol Biosynthesis TG(i-20:0/i-13:0/i-19:0) (SMP40413); De Novo Triacylglycerol Biosynthesis TG(i-20:0/i-13:0/i-21:0) (SMP40414); De Novo Triacylglycerol Biosynthesis TG(i-20:0/i-13:0/i-22:0) (SMP40415); De Novo Triacylglycerol Biosynthesis TG(i-20:0/i-13:0/i-24:0) (SMP40416); De Novo Triacylglycerol Biosynthesis TG(i-20:0/i-14:0/10:0) (SMP40417); De Novo Triacylglycerol Biosynthesis TG(i-20:0/i-14:0/12:0) (SMP40418); De Novo Triacylglycerol Biosynthesis TG(i-20:0/i-14:0/13:0) (SMP40419); De Novo Triacylglycerol Biosynthesis TG(i-20:0/i-14:0/14:0) (SMP40420); De Novo Triacylglycerol Biosynthesis TG(i-20:0/i-14:0/15:0) (SMP40421); De Novo Triacylglycerol Biosynthesis TG(i-20:0/i-14:0/16:0) (SMP40422); De Novo Triacylglycerol Biosynthesis TG(i-20:0/i-14:0/17:0) (SMP40423); De Novo Triacylglycerol Biosynthesis TG(i-20:0/i-14:0/18:0) (SMP40424); De Novo Triacylglycerol Biosynthesis TG(i-20:0/i-14:0/19:0) (SMP40425); De Novo Triacylglycerol Biosynthesis TG(i-20:0/i-14:0/20:0) (SMP40426); De Novo Triacylglycerol Biosynthesis TG(i-20:0/i-14:0/21:0) (SMP40427); De Novo Triacylglycerol Biosynthesis TG(i-20:0/i-14:0/22:0) (SMP40428); De Novo Triacylglycerol Biosynthesis TG(i-20:0/i-14:0/8:0) (SMP40429); De Novo Triacylglycerol Biosynthesis TG(i-20:0/i-14:0/a-13:0) (SMP40430); De Novo Triacylglycerol Biosynthesis TG(i-20:0/i-14:0/a-15:0) (SMP40431); De Novo Triacylglycerol Biosynthesis TG(i-20:0/i-14:0/a-17:0) (SMP40432); De Novo Triacylglycerol Biosynthesis TG(i-20:0/i-14:0/a-21:0) (SMP40433); De Novo Triacylglycerol Biosynthesis TG(i-20:0/i-14:0/a-25:0) (SMP40434); De Novo Triacylglycerol Biosynthesis TG(i-20:0/i-14:0/i-12:0) (SMP40435); De Novo Triacylglycerol Biosynthesis TG(i-20:0/i-14:0/i-13:0) (SMP40436); De Novo Triacylglycerol Biosynthesis TG(i-20:0/i-14:0/i-14:0) (SMP40437); De Novo Triacylglycerol Biosynthesis TG(i-20:0/i-14:0/i-15:0) (SMP40438); De Novo Triacylglycerol Biosynthesis TG(i-20:0/i-14:0/i-16:0) (SMP40439); De Novo Triacylglycerol Biosynthesis TG(i-20:0/i-14:0/i-17:0) (SMP40440); De Novo Triacylglycerol Biosynthesis TG(i-20:0/i-14:0/i-18:0) (SMP40441); De Novo Triacylglycerol Biosynthesis TG(i-20:0/i-14:0/i-19:0) (SMP40442); De Novo Triacylglycerol Biosynthesis TG(i-20:0/i-14:0/i-21:0) (SMP40443); De Novo Triacylglycerol Biosynthesis TG(i-20:0/i-14:0/i-22:0) (SMP40444); De Novo Triacylglycerol Biosynthesis TG(i-20:0/i-14:0/i-24:0) (SMP40445); De Novo Triacylglycerol Biosynthesis TG(i-20:0/i-15:0/10:0) (SMP40446); De Novo Triacylglycerol Biosynthesis TG(i-20:0/i-15:0/12:0) (SMP40447); De Novo Triacylglycerol Biosynthesis TG(i-20:0/i-15:0/13:0) (SMP40448); De Novo Triacylglycerol Biosynthesis TG(i-20:0/i-15:0/14:0) (SMP40449); De Novo Triacylglycerol Biosynthesis TG(i-20:0/i-15:0/15:0) (SMP40450); De Novo Triacylglycerol Biosynthesis TG(i-20:0/i-15:0/16:0) (SMP40451); De Novo Triacylglycerol Biosynthesis TG(i-20:0/i-15:0/17:0) (SMP40452); De Novo Triacylglycerol Biosynthesis TG(i-20:0/i-15:0/18:0) (SMP40453); De Novo Triacylglycerol Biosynthesis TG(i-20:0/i-15:0/19:0) (SMP40454); De Novo Triacylglycerol Biosynthesis TG(i-20:0/i-15:0/20:0) (SMP40455); De Novo Triacylglycerol Biosynthesis TG(i-20:0/i-15:0/21:0) (SMP40456); De Novo Triacylglycerol Biosynthesis TG(i-20:0/i-15:0/22:0) (SMP40457); De Novo Triacylglycerol Biosynthesis TG(i-20:0/i-15:0/8:0) (SMP40458); De Novo Triacylglycerol Biosynthesis TG(i-20:0/i-15:0/a-13:0) (SMP40459); De Novo Triacylglycerol Biosynthesis TG(i-20:0/i-15:0/a-15:0) (SMP40460); De Novo Triacylglycerol Biosynthesis TG(i-20:0/i-15:0/a-17:0) (SMP40461); De Novo Triacylglycerol Biosynthesis TG(i-20:0/i-15:0/a-21:0) (SMP40462); De Novo Triacylglycerol Biosynthesis TG(i-20:0/i-15:0/a-25:0) (SMP40463); De Novo Triacylglycerol Biosynthesis TG(i-20:0/i-15:0/i-12:0) (SMP40464); De Novo Triacylglycerol Biosynthesis TG(i-20:0/i-15:0/i-13:0) (SMP40465); De Novo Triacylglycerol Biosynthesis TG(i-20:0/i-15:0/i-14:0) (SMP40466); De Novo Triacylglycerol Biosynthesis TG(i-20:0/i-15:0/i-15:0) (SMP40467); De Novo Triacylglycerol Biosynthesis TG(i-20:0/i-15:0/i-16:0) (SMP40468); De Novo Triacylglycerol Biosynthesis TG(i-20:0/i-15:0/i-17:0) (SMP40469); De Novo Triacylglycerol Biosynthesis TG(i-20:0/i-15:0/i-18:0) (SMP40470); De Novo Triacylglycerol Biosynthesis TG(i-20:0/i-15:0/i-19:0) (SMP40471); De Novo Triacylglycerol Biosynthesis TG(i-20:0/i-15:0/i-21:0) (SMP40472); De Novo Triacylglycerol Biosynthesis TG(i-20:0/i-15:0/i-22:0) (SMP40473); De Novo Triacylglycerol Biosynthesis TG(i-20:0/i-15:0/i-24:0) (SMP40474); De Novo Triacylglycerol Biosynthesis TG(i-20:0/i-16:0/10:0) (SMP40475); De Novo Triacylglycerol Biosynthesis TG(i-20:0/i-16:0/12:0) (SMP40476); De Novo Triacylglycerol Biosynthesis TG(i-20:0/i-16:0/13:0) (SMP40477); De Novo Triacylglycerol Biosynthesis TG(i-20:0/i-16:0/14:0) (SMP40478); De Novo Triacylglycerol Biosynthesis TG(i-20:0/i-16:0/15:0) (SMP40479); De Novo Triacylglycerol Biosynthesis TG(i-20:0/i-16:0/16:0) (SMP40480); De Novo Triacylglycerol Biosynthesis TG(i-20:0/i-16:0/17:0) (SMP40481); De Novo Triacylglycerol Biosynthesis TG(i-20:0/i-16:0/18:0) (SMP40482); De Novo Triacylglycerol Biosynthesis TG(i-20:0/i-16:0/19:0) (SMP40483); De Novo Triacylglycerol Biosynthesis TG(i-20:0/i-16:0/20:0) (SMP40484); De Novo Triacylglycerol Biosynthesis TG(i-20:0/i-16:0/21:0) (SMP40485); De Novo Triacylglycerol Biosynthesis TG(i-20:0/i-16:0/22:0) (SMP40486); De Novo Triacylglycerol Biosynthesis TG(i-20:0/i-16:0/8:0) (SMP40487); De Novo Triacylglycerol Biosynthesis TG(i-20:0/i-16:0/a-13:0) (SMP40488); De Novo Triacylglycerol Biosynthesis TG(i-20:0/i-16:0/a-15:0) (SMP40489); De Novo Triacylglycerol Biosynthesis TG(i-20:0/i-16:0/a-17:0) (SMP40490); De Novo Triacylglycerol Biosynthesis TG(i-20:0/i-16:0/a-21:0) (SMP40491); De Novo Triacylglycerol Biosynthesis TG(i-20:0/i-16:0/a-25:0) (SMP40492); De Novo Triacylglycerol Biosynthesis TG(i-20:0/i-16:0/i-12:0) (SMP40493); De Novo Triacylglycerol Biosynthesis TG(i-20:0/i-16:0/i-13:0) (SMP40494); De Novo Triacylglycerol Biosynthesis TG(i-20:0/i-16:0/i-14:0) (SMP40495); De Novo Triacylglycerol Biosynthesis TG(i-20:0/i-16:0/i-15:0) (SMP40496); De Novo Triacylglycerol Biosynthesis TG(i-20:0/i-16:0/i-16:0) (SMP40497); De Novo Triacylglycerol Biosynthesis TG(i-20:0/i-16:0/i-17:0) (SMP40498); De Novo Triacylglycerol Biosynthesis TG(i-20:0/i-16:0/i-18:0) (SMP40499); De Novo Triacylglycerol Biosynthesis TG(i-20:0/i-16:0/i-19:0) (SMP40500); De Novo Triacylglycerol Biosynthesis TG(i-20:0/i-16:0/i-21:0) (SMP40501); De Novo Triacylglycerol Biosynthesis TG(i-20:0/i-16:0/i-22:0) (SMP40502); De Novo Triacylglycerol Biosynthesis TG(i-20:0/i-16:0/i-24:0) (SMP40503); De Novo Triacylglycerol Biosynthesis TG(i-20:0/i-17:0/10:0) (SMP40504); De Novo Triacylglycerol Biosynthesis TG(i-20:0/i-17:0/12:0) (SMP40505); De Novo Triacylglycerol Biosynthesis TG(i-20:0/i-17:0/13:0) (SMP40506); De Novo Triacylglycerol Biosynthesis TG(i-20:0/i-17:0/14:0) (SMP40507); De Novo Triacylglycerol Biosynthesis TG(i-20:0/i-17:0/15:0) (SMP40508); De Novo Triacylglycerol Biosynthesis TG(i-20:0/i-17:0/16:0) (SMP40509); De Novo Triacylglycerol Biosynthesis TG(i-20:0/i-17:0/17:0) (SMP40510); De Novo Triacylglycerol Biosynthesis TG(i-20:0/i-17:0/18:0) (SMP40511); De Novo Triacylglycerol Biosynthesis TG(i-20:0/i-17:0/19:0) (SMP40512); De Novo Triacylglycerol Biosynthesis TG(i-20:0/i-17:0/20:0) (SMP40513); De Novo Triacylglycerol Biosynthesis TG(i-20:0/i-17:0/21:0) (SMP40514); De Novo Triacylglycerol Biosynthesis TG(i-20:0/i-17:0/22:0) (SMP40515); De Novo Triacylglycerol Biosynthesis TG(i-20:0/i-17:0/8:0) (SMP40516); De Novo Triacylglycerol Biosynthesis TG(i-20:0/i-17:0/a-13:0) (SMP40517); De Novo Triacylglycerol Biosynthesis TG(i-20:0/i-17:0/a-15:0) (SMP40518); De Novo Triacylglycerol Biosynthesis TG(i-20:0/i-17:0/a-17:0) (SMP40519); De Novo Triacylglycerol Biosynthesis TG(i-20:0/i-17:0/a-21:0) (SMP40520); De Novo Triacylglycerol Biosynthesis TG(i-20:0/i-17:0/a-25:0) (SMP40521); De Novo Triacylglycerol Biosynthesis TG(i-20:0/i-17:0/i-12:0) (SMP40522); De Novo Triacylglycerol Biosynthesis TG(i-20:0/i-17:0/i-13:0) (SMP40523); De Novo Triacylglycerol Biosynthesis TG(i-20:0/i-17:0/i-14:0) (SMP40524); De Novo Triacylglycerol Biosynthesis TG(i-20:0/i-17:0/i-15:0) (SMP40525); De Novo Triacylglycerol Biosynthesis TG(i-20:0/i-17:0/i-16:0) (SMP40526)